Cardiolipin Biosynthesis CL(i-14:0/i-14:0/19:0/i-24:0) (PW530973)

Organism: Mus musculus
Category: Metabolic
Propagated by homology from PW402177

Summary:
Cardiolipin (CL) is an important component of the inner mitochondrial membrane where it constitutes about 20% of the total lipid composition. It is essential for the optimal function of numerous enzymes that are involved in mitochondrial energy metabolism (Wikipedia). Cardiolipin biosynthesis occurs mainly in the mitochondria, but there also exists an alternative synthesis route for CDP-diacylglycerol that takes place in the endoplasmic reticulum. This second route may supplement this pathway. All membrane-localized enzymes are coloured dark green in the image. First, dihydroxyacetone phosphate (or glycerone phosphate) from glycolysis is used by the cytosolic enzyme glycerol-3-phosphate dehydrogenase [NAD(+)] to synthesize sn-glycerol 3-phosphate. Second, the mitochondrial outer membrane enzyme glycerol-3-phosphate acyltransferase esterifies an acyl-group to the sn-1 position of sn-glycerol 3-phosphate to form 1-acyl-sn-glycerol 3-phosphate (lysophosphatidic acid or LPA). Third, the enzyme 1-acyl-sn-glycerol-3-phosphate acyltransferase converts LPA into phosphatidic acid (PA or 1,2-diacyl-sn-glycerol 3-phosphate) by esterifying an acyl-group to the sn-2 position of the glycerol backbone. PA is then transferred to the inner mitochondrial membrane to continue cardiolipin synthesis. Fourth, magnesium-dependent phosphatidate cytidylyltransferase catalyzes the conversion of PA into CDP-diacylglycerol. Fifth, CDP-diacylglycerol--glycerol-3-phosphate 3-phosphatidyltransferase synthesizes phosphatidylglycerophosphate (PGP). Sixth, phosphatidylglycerophosphatase and protein-tyrosine phosphatase dephosphorylates PGP to form phosphatidylglycerol (PG). Last, cardiolipin synthase catalyzes the synthesis of cardiolipin by transferring a phosphatidyl group from a second CDP-diacylglycerol to PG. It requires a divalent metal cation cofactor.

Reactions among these elements:
1. Dihydroxyacetone phosphate + NADH => Glycerol 3-phosphate + NAD; catalysed by Glycerol-3-phosphate dehydrogenase [NAD(+)], cytoplasmic (Gpd1)
2. Isotetradecanoyl-CoA + Glycerol 3-phosphate => Coenzyme A + LysoPA(i-14:0/0:0); catalysed by Glycerol-3-phosphate acyltransferase
3. LysoPA(i-14:0/0:0) + Isotetradecanoyl-CoA => PA(i-14:0/i-14:0) + Coenzyme A; catalysed by 1-Acyl-sn-glycerol-3-phosphate acyltransferase epsilon
4. Cytidine triphosphate + PA(i-14:0/i-14:0) => Pyrophosphate + CDP-DG(i-14:0/i-14:0); catalysed by Phosphatidate cytidylyltransferase 2
5. CDP-DG(i-14:0/i-14:0) + Glycerol 3-phosphate => PGP(i-14:0/i-14:0) + Cytidine monophosphate; catalysed by CDP-diacylglycerol--glycerol-3-phosphate 3-phosphatidyltransferase, mitochondrial

Proteins:
Glycerol-3-phosphate dehydrogenase [NAD(+)], cytoplasmic (Gpd1, P13707); Glycerol-3-phosphate dehydrogenase [NAD(+)], cytoplasmic (Gpd1, Q5DTS5); 1-Acyl-sn-glycerol-3-phosphate acyltransferase epsilon (Agpat5, Q9D1E8); 1-acyl-sn-glycerol-3-phosphate acyltransferase epsilon (Agpat5, Q8CGN6); Phosphatidate cytidylyltransferase 2 (Cds2, Q99L43); Phosphatidate cytidylyltransferase 2 (Cds2, Q6NSU1); CDP-diacylglycerol--glycerol-3-phosphate 3-phosphatidyltransferase, mitochondrial (Pgs1, Q8BHF7); CDP-diacylglycerol--glycerol-3-phosphate 3-phosphatidyltransferase, mitochondrial (Pgs1, Q8R4R7); Phosphatidylglycerophosphatase and protein-tyrosine phosphatase 1 (Ptpmt1, Q66GT5); Phosphatidylglycerophosphatase and protein-tyrosine phosphatase 1 (Ptpmt1, Q9D622); Glycerol-3-phosphate acyltransferase; Cardiolipin synthase

Genes in the diagram:
Gpam, Crls1

Metabolites:
CDP-DG(i-14:0/i-14:0); Coenzyme A; Cytidine monophosphate; Cytidine triphosphate; Dihydroxyacetone phosphate; Glycerol 3-phosphate; Hydrogen Ion; Isotetradecanoyl-CoA; LysoPA(i-14:0/0:0); NAD; NADH; PA(i-14:0/i-14:0); PG(16:0/16:0); PGP(i-14:0/i-14:0); Phosphate; Pyrophosphate; Water